UDP-N-acetyl-D-glucosamine biosynthesis I in an organism or community that the file does not name
Subsystem of Fischerella-sp-NIES-3754 (paromita98/RECONSTRUCTION-OF-GENOME-SCALE-METABOLIC-MODEL), a genome-scale metabolic model of an organism or community that the file does not name. It holds 9 reactions and 4 genes.

reaction | equation | compartment | EC | gene rule | PMID
rxn00558_c0: D-glucose-6-phosphate aldose-ketose-isomerase | D-glucose-6-phosphate <-> D-fructose-6-phosphate | cytosol | 5.3.1.9 | NZ_AP017305_1_88318_89850 | -
rxn00555_c0: L-glutamine:D-fructose-6-phosphate isomerase (deaminating) | L-Glutamine + D-fructose-6-phosphate <-> L-Glutamate + D-Glucosamine phosphate | cytosol | 2.6.1.16, 5.3.1.19 | NZ_AP017305_1_1592113_1590215 | -
rxn15064_c0: L-glutamine:D-fructose-6-phosphate isomerase (deaminating) | L-Glutamine + 6-O-phosphonato-beta-D-fructofuranose <-> L-Glutamate + D-Glucosamine phosphate | cytosol | 2.6.1.16, 5.3.1.19 | NZ_AP017305_1_1592113_1590215 | -
rxn01485_c0: D-Glucosamine 1-phosphate 1,6-phosphomutase | D-Glucosamine1-phosphate <-> D-Glucosamine phosphate | cytosol | 5.4.2.10 | NZ_AP017305_1_578364_579698 | -
rxn02380_c0: beta-D-Glucose 6-phosphate ketol-isomerase | beta-D-Glucose 6-phosphate <-> D-fructose-6-phosphate | cytosol | 5.3.1.9 | NZ_AP017305_1_88318_89850 | -
rxn01977_c0: alpha-D-Glucose 6-phosphate ketol-isomerase | D-glucose-6-phosphate <-> beta-D-Glucose 6-phosphate | cytosol | 5.3.1.9 | NZ_AP017305_1_88318_89850 | -
rxn03638_c0: Acetyl-CoA:D-glucosamine-1-phosphate N-acetyltransferase | Acetyl-CoA + D-Glucosamine1-phosphate -> H+ + CoA + N-Acetyl-D-glucosamine1-phosphate | cytosol | 2.3.1.157 | NZ_AP017305_1_2421940_2423268 | -
rxn00293_c0: UTP:N-acetyl-alpha-D-glucosamine-1-phosphate uridylyltransferase | UTP + N-Acetyl-D-glucosamine1-phosphate <-> PPi + UDP-N-acetylglucosamine | cytosol | 2.7.7.23 | NZ_AP017305_1_2421940_2423268 | -
rxn15364_c0: alpha-D-Glucose 6-phosphate ketol-isomerase | 6-O-phosphonato-alpha-D-glucopyranose <-> 6-O-phosphonato-beta-D-fructofuranose | cytosol | 5.3.1.9 | NZ_AP017305_1_88318_89850 | -